One subsystem of AGORA2 Escherichia coli 99 0670, a genome-scale metabolic model of Escherichia coli 99 0670, version 2.01: 575 reactions and 117 genes.

- ATP + H2O → ADP + H+ + phosphate in the cytosol. Demand for ATP, Cytosolic, no gene assigned. MetaNetX MNXR892.
- → DNA replication in the cytosol. DNA replication, encoded by BC77_RS05895 and (BC77_RS26650 or BC77_RS01040 or WP_000290823.1 or BC77_RS23310 or WP_000126692.1) and BC77_RS01645 and unknown genes and BC77_RS19435 and BC77_RS15945 and unknown gene and BC77_RS02585 and (BC77_RS02580 or WP_000059116.1) and unknown gene and BC77_RS05825 and BC77_RS08705 and unknown genes and (WP_000072067.1 or BC77_RS02595) and unknown gene and (WP_001411704.1 or BC77_RS05670 or WP_000918827.1) and (WP_001295576.1 or BC77_RS14660) and BC77_RS20190 and BC77_RS21790 and BC77_RS02045 and (WP_001281251.1 or BC77_RS09800).
- → Protein biosynthesis in the cytosol. Protein biosynthesis, encoded by BC77_RS04665 and BC77_RS00315 and BC77_RS23620 and BC77_RS07780 and BC77_RS00050 and BC77_RS18915 and BC77_RS17930 and BC77_RS23735 and BC77_RS23660 and BC77_RS12590 and unknown gene and BC77_RS00320 and BC77_RS03090 and BC77_RS23690 and BC77_RS23630 and BC77_RS23685 and BC77_RS03390 and BC77_RS21770 and BC77_RS0123905 and (BC77_RS0123900 or BC77_RS21130) and BC77_RS23680 and BC77_RS23640 and BC77_RS12575 and BC77_RS23610 and (WP_000004459.1 or BC77_RS23765) and BC77_RS23675 and BC77_RS04495 and BC77_RS01430 and BC77_RS05075 and BC77_RS15995 and BC77_RS19425 and BC77_RS23665 and BC77_RS05080 and BC77_RS23720 and BC77_RS08230 and BC77_RS23625 and BC77_RS23695 and BC77_RS11815 and BC77_RS23615 and BC77_RS21865 and BC77_RS07795 and BC77_RS11765 and BC77_RS23655 and BC77_RS05180 and BC77_RS23670 and BC77_RS23635 and (BC77_RS06450 or BC77_RS00675) and BC77_RS23715 and BC77_RS12580 and BC77_RS17755 and BC77_RS02575 and BC77_RS04890 and BC77_RS03085 and BC77_RS00325 and BC77_RS23645 and BC77_RS01440 and BC77_RS0124100 and unknown gene and BC77_RS22550 and BC77_RS19890 and BC77_RS04885 and BC77_RS10495 and BC77_RS03385 and BC77_RS12570 and BC77_RS05675 and BC77_RS07465 and BC77_RS23700 and BC77_RS12975 and BC77_RS23650 and BC77_RS23725 and BC77_RS01435 and unknown gene and BC77_RS04670 and BC77_RS23705 and unknown gene and (BC77_RS16895 or BC77_RS21125 or BC77_RS01640) and BC77_RS12585.
- → RNA transcription in the cytosol. RNA transcription, encoded by BC77_RS07960 and (WP_000239733.1 or BC77_RS02570) and BC77_RS09335 and unknown gene and BC77_RS05720 and (BC77_RS05665 or WP_000437371.1) and BC77_RS07790 and BC77_RS23730 and unknown genes and BC77_RS01425 and (BC77_RS05160 or WP_001031057.1) and BC77_RS01420.
Boundary reactions, cytosol, leaves the system: 4-Hydroxy-benzyl alcohol; 5-deoxyribose; 5-Methylthio-D-ribose; S-Adenosyl-4-methylthio-2-oxobutanoate; glycolaldehyde; Hydroquinone; Sodium; Biotin; 5-Deoxyadenosine; glycine betaine; KDO(2)-lipid IV(A) with laurate; [ThiS protein].
Boundary reactions, cytosol, both ways: 4,5-dihydroxy-2,3-pentanedione; Produced biomass; 5,6-Dimethylbenzimidazole; Sulfur; Thiocarboxy-[ThiS protein].
Boundary reactions, extracellular space, both ways: 1,5-Diaminopentane; 1-hydroxy S-ibuprofen; 1-hydroxy S-ibuprofen-glucuronide; 1-OH-midazolam-glucuronide; 1-OH-midazolam; 2-Dehydro-3-deoxy-D-gluconate; 2-Demethylmenaquinone 8; 2-hydroxy-atorvastatin-acid / ortho-hydroxy-atorvastatin acid; 2-hydroxy-atorvastatin-acyl-glucuronide; 2-hydroxy-atorvastatin-lactone / ortho-hydroxy-atorvastatin lactone; 2-hydroxy-atorvastatin-lactone-glucuronide; 2-hydroxy-S-ibuprofen; 2-hydroxy S-ibuprofen-glucuronide; 2-Oxobutanoate; 2-Hydroxycarbamazepine; 2-Hydroxy Carbamazepine Glucuronide; 2-Hydroxymetronidazole; 2-Hydroxymetronidazole Glucuronide; L-dopa; 3-hydroxy S-ibuprofen; 3-hydroxy S-ibuprofen-glucuronide; 3-methoxy-acetaminophen; 3-Hydroxycarbamazepine; 3-Hydroxy Carbamazepine Glucuronide; 3-Hydroxydesloratadine; 3-Hydroxydesloratadine Glucuronide; 3-Hydroxy N-Desethylamiodarone (3-Hydroxy_MDEA) (M8); 3-Hydroxy N-Desethylamiodarone Glucuronide (3-Hydroxy_MDEA_Glc) (M15); 3-Hydroxymorphinan; 3-Hydroxymorphinan O-Glucuronide; 4-Aminobutanoate; 4-Aminobenzoate; 4-Dehydroxytempol; 4-Dehydroxytempol 1-O-Glucuronide; 4-OH-midazolam-glucuronide; 4-Hydroxydiclofenac; 4-Hydroxydiclofenac Glucuronide; 4-Hydroxybenzyl Ketoprofen; 4-Hydroxybenzyl Ketoprofen Glucuronide; 4-Hydroxy Levamisole (M1); 4-Hydroxy Levamisole Glucuronide; 4-Hydroxymethamphetamine; 4-Hydroxymethamphetamine Glucuronide; 4-Hydroxypropanolol; 4-Hydroxypropranolol Glucuronide; 4-Hydroxytriazolam; 4-Hydroxy Triazolam Glucuronide; 4-Hydroxyvoriconazole; 4-Hydroxyvoriconazole Glucuronide; 4-OH-midazolam; 5-Aminosalicylic Acid (Mesalamine); 5-Fluorouracil; 5-Methyltetrahydrofolate; 5-Hydroxy-Sulfapyridine; 5-Hydroxy-Sulfapyridine-O-Glucuronide; 5-hydroxy-fluvastatin; 5-hydroxy-fluvastatin-glucuronide; 6-beta-OH-gliclazide; 6-beta-OH-gliclazide-glucuronide; 6-hydroxy-fluvastatin; 6-hydroxy-fluvastatin-glucuronide; 7-Aminoclonazepam; 7-beta-OH-gliclazide; 7-beta-OH-gliclazide-glucuronide; 7-Dehydrochenodeoxycholate; 3alpha,12alpha-Dihydroxy-7-oxo-5beta-cholanate; 7-hydroxy-Efavirenz; 7-hydroxy-Efavirenz Glucuronide; 8,14-Dihydroxyefavirenz; 8,14-Dihydroxyefavirenz Glucuronide; 8-hydroxy-Efavirenz; 8-hydroxy-Efavirenz Glucuronide; chenodeoxycholate; L-cysteate(1-); N-Hydroxylated Phenacetin; N-Hydroxylated Phenacetin Glucuronide; R-6-Hydroxywarfarin; R-6-Hydroxywarfarin Glucuronate; R-7-Hydroxywarfarin; R-7-Hydroxy Warfarin Glucuronate; R-8-Hydroxywarfarin; R-8-Hydroxywarfarin Glucuronate; S-4-Hydroxywarfarin; S-4-Hydroxywarfarin Glucuronate; S-6-Hydroxywarfarin; S-6-Hydroxywarfarin Glucuronate; Acetate; N-Acetyl-5-Aminosalicylic Acid; Acetyl 4-Aminobenzoylglycine; Acetyl 4-Aminobenzoylglycine Glucuronide; Acetaldehyde; N-acetyl-D-glucosamine; N-Acetylisoniazid; acetaminophen/ paracetamol; Acetaminophen Glucuronide; Acetaminophen glucuronide; Adenosine; Adenosylcobalamin; 2-Oxoglutarate; D-alanine; L-alanine; L-alanyl-L-aspartate; L-alanyl-L-glutamine; L-alanyl-L-glutamate; L-alanylglycine; L-alanyl-L-histidine; L-alanyl-L-leucine; L-alanyl-L-threonine; Allantoin; 4-Hydroxyalprazolam; 4-Hydroxyalprazolam Glucuronide; Alpha-Hydroxyalprazolam; Alpha-Hydroxyalprazolam Glucuronide; Desmethylalfentanil (AM14); Desmethylalfentanil Glucuronide (AM14 Glucuronide); AM1c (cyclosporine); AM1c-glucuronide (cyclosporine); N-(4-Hydroxyphenyl)Propanamide (AM5); N-(4-Hydroxyphenyl)Propanamide Glucuronide (AM5 Glucuronide); Desmethylnoralfentanil (AM6); Desmethylnoralfentanil Glucuronide (AM6 Glucuronide); Amiodarone; Carboxylamiodarone (M12); Carboxylamiodarone Glucuronide (M19); Amiodarone Glucuronide (M16); 4-Aminobenzoylglycine; 4-Aminobenzoylglycine Glucuronide; Oxidation Product Of M3 M6; Amantadine M6 Glucuronide; 7-Amino Nitrozepam; L-arabinose; Arbutin; L-arginine; L-asparagine; arsenite; arsenate; L-aspartate; atorvastatin-acid; atorvastatin-acyl-glucuronide / G2; atorvastatin-ether-glucuronide -G1; atorvastatin-lactone; atorvastatin-lactone-ether-glucuronide / G3; (Bis-(P-Hydroxyphenyl)-Pyridyl-2-Methane; Bis-(P-Hydroxy-Phenyl)-Pyridyl-2-Methane Glucuronide; BILR 355; BILR M10; BILR M12; BILR M14; BILR M15; BILR M16.
Boundary reactions, extracellular space, both ways: BILR M7; Bosentan; Bosentan Glucuronide; Biotin; butanesulfonate; benzoate; Benzoic Acid Glucuronide; Benzamide; calcium(2+); S-carboxy ibuprofen; S-carboxy ibuprofen glucuronide; Cob(I)alamin; Cob(II)alamin; Carbamazepine; Carbamazepine Glucuronide; Cadmium; CD6168; CD6168 Glucuronide; L-cysteinylglycine; Chloramphenicol; Chloramphenicol 3-Glucuronide; Choline; Cholate; Citrate; Chloride; Celecoxib; Carboxycelecoxib; Carboxycelecoxib Glucuronide; Celecoxib Glucuronide; Clopidogrel Carboxylic Acid; Clopidogrel Acyl-Beta-D-Glucuronide; Carbon dioxide; Co2+; L-Carnitine; cerivastatin-M1; cerivastatin-M23; cytosine; crotonobetaine; Cu2+; cerivastatin-M1-glucuronide; cerivastatin-M23-glucuronide; Cyanate; Cytidine; Clonazepam; Deaminated Amiodarone (M5); Deaminated Amiodarone Glucuronide (M14); 2-deoxyadenosine; Diclofenac; Diclofenac Acyl Glucuronide; deoxycholic acid; Deoxycytidine; Di-N-Desethylamiodarone (DDEA); Di-N-Desethylamiodarone Glucuronide Conjugate (DDEA_Glc); Desmethylastemizole; Desmethylastemozole Glucuronide; Gemcitabine; 2,2-Difluorodeoxyuridine; glycochenodeoxycholate; Deoxyguanosine; 2,3-dihydroxicinnamic acid; 3-(2,3-Dihydroxyphenyl)propanoate; Digoxin; Digoxin 16-Glucuronide; Deoxyinosine; Deleobuvir; Deleobuvir Glucuronide; Dimethylamine; Dimethyl sulfide; Dimethyl sulfoxide; 5-O-Desmethyl Donepezil; 6-O-Desmethyldonepezil; Donepezil Metabolite M11; Donepezil Metabolite M12; Donepezil Metabolite M13; Donepezil Metabolite M14; Donepezil Metabolite M9; Etravarine Dihydroxylated (M4, M5, M6); Etravarine Dihydroxylated Glucuronide; Dihydroxyvoriconazole; Dihydroxyvoriconazole Glucuronide; Dopamine; 2-deoxy-D-ribose; Deoxyuridine; Dextrorphan; Dextrorphan O-Glucuronide; Efavirenz; Efavirenz Glucuronide; Eltrombopag; Eltrombopag Glucuronide (M2); Eltrombopag M3 (Glucuronide Conjugate); Eltrombopag M4 (Glucuronide Conjugate); Estradiol c; 17beta-estradiol 3-glucosiduronic acid; Estriol c; 16-Glucuronide-estriol; Estrone cytosol; estrone 3-glucosiduronic acid; Ethanolamine; ethanesulfonate; Ethanol; Ezetimibe; Ezetimibe Glucuronide; formaldehyde; 5-Fluorocytosine; Fe2+; Fe3+; Ferrichrome; Folate; Formate; D-Fructose; D-Fructuronate; L-Fucose 1-phosphate; Fumarate; fluvastatin; fluvstatin-glucuronide; des-isopropyl-dihydro-fluvastatin-tetranor; des-isopropyl-dihydro-fluvastatin-tetranor-glucuronide; D-Glucose 6-phosphate; D-Galactose; D-Galactarate; D-Galactonate; galactitol; D-Galacturonate; D-Glucosamine; gamma-butyrobetaine; glycocholate; glucuronide-conjugate of 3-methoxy-acetaminophen; D-glucose; D-gluconate; D-glucarate(2-); D-glucuronate; L-glutamine; Galantamine; Galantamine Glucuronide; L-glutamate; Glycine; Glycyl-L-asparagine; Glycyl-L-aspartate; glycine betaine; Glycerol; Glycerol 3-phosphate; Gly-Cys; Glycyl-L-glutamine; Glycyl-L-glutamate; Glycylleucine; Glycyl-L-methionine; Glycylphenylalanine; Glycylproline; Glycyl-L-tyrosine; Gemfibrozil.
Boundary reactions, extracellular space, both ways: Gemfibrozil 1-O-Beta-Glucuronide; Gemfibrozil M1 (4-Ring Hydroxylated Metabolite); Gemfibrozil M2 (Benzyl Alcohol Metabolite); Gemfibrozil M3 (Benzoic Acid Metabolite); M3 Glucuronide; M2 Glucuronide; M1 Glucuronide; Guanosine; glucuronide-thiomethyl-acetaminophen conjugate; proton; Hydrogen; Water; Hexadecanoate (n-C16:0); hexanesulfonate; Hg2+; L-histidine; Hesperetin; Hesperetin 3,7-Diglucuronide; Hesperetin 3-O-Glucuronide (Aglycone Of Hesperidin); Hesperetin 3-O-Sulfate; Hesperetin 3-O-Glucuronide 7-Sulfate; Hesperetin 7-O-Glucuronide (Aglycone Of Hesperidin); Hesperetin 7-O-Sulfate; Hesperetin 7-O-Glucuronide 3-Sulfate; Hypoxanthine; ibuprofen-S; ibuprofen acyl glucuronide; L-Idonate; L-isoleucine; Indomethacin; Indomethacin Glucuronide; indole-3-acetate; Indole; Inosine; Indinavir; Indanyl Glucuronide M1; Isethionic acid; Isoniazid; Isosorbide 5-Mononitrate; Isosorbide 5-Mononitrate 2-Beta-D-Glucuronide; potassium; Ketoprofen (2-(3-Benzoylphenyl)Propionic Acid); Ketoprofen Glucuronide; D-lactate; L-lactate; Lactulose; Lactose; L-leucine; Losartan-E3174/ losartan-M6; Losartan; Losartan-N1-glucuronide; Losartan-M4 (glucuronide derivative); Losartan-N2-glucuronide / Losartan-M7; L-lysine; L-malate; Maltose; Maltohexaose; maltotriose; D-Mannose; D-Mannose 6-phosphate; mannotriose (beta-1,4); Midazolam; Midazolam Glucuronide; Midazolam-Glucuronide; Melibiose; methanol; D-Methionine; L-methionine; L-methionyl-L-alanine; L-methionine-R-sulfoxide; L-Methionine Sulfoxide; magnesium; Misonidazole; Misonidazole Glucuronide; Mn2+; D-Mannitol; 3-(n-Morpholino)Propanesulfonic Acid; Menaquinone 7; Menaquinone 8; Morphine; Morphine 3-Glucuronide; Morphine 6-Glucuronide; methanesulfonate; Metronidazole; Metronidazole Beta-D-Glucuronide; Sodium; Nicotinate; Nicotinamide; Nitrosochloramphenicol; Ammonium; NMN; Nitrite; Nitrate; Nisoldipine (M5); Nisoldipine (M5) Glucuronide; Norverapamil; Norverapamil Glucuronide; Nitrazepam, Benzalin, Neozepam; O2; octadecanoate (n-C18:0); O-Desmethylepigalantamine; O-Desmethylepigalantamine Glucuronide; O-Desmethylgalantamine; O-Desmethylgalantamine Glucuronide; Etravarine Monohydroxylated (M1, M2, M3); Etravarine Monohydroxylated Glucuronide (M7); P-Hydroxyphenobarbital; Phenobarbital O-Glucuronide; Ornithine; oxalate(2-); phenylacetate; Lead; p-Cresol; L-phenylalanine; Protoheme; p-hydroxyphenylpropionic acid; 3-(3-Hydroxyphenyl)Propionate Glucuronide; Phenacetin Glucuronide; hydrogenphosphate; Pimelate; (R)-Pantothenate; Propionate; Diphosphate; Phenylpropanoate; L-proline; Probenecid; Probenecid Acyl Beta-D-Glucuronide; Prontosil; Prontosil Glucuronide; Propranolol; Propranolol Glucuronide; Paroxetine Mi; Paroxetine Mii; Paroxetine Mii Glucuronide; Paroxetine Mi Glucuronide; Putrescine; pitavastatin; pitavastatin-glucuronide; pravastatin; pravastatin glucuronide; Pyridoxamine; Pyridoxal; Pyridoxine; R406; Lactam N-Glucuronide Of R406; R529; Glucuronide R529; R788 (Fostamatinib); Regorafenib; regorafenib-N-ß-glucuronide.
Boundary reactions, extracellular space, both ways: Repaglinide; Repaglinide Acyl-Beta-D-Glucuronide; D-ribose; Riboflavin; SKF 104557 (N-Despropyl Ropinirole); SKF 104557 Carbamyl Glucuronide; SKF 96990; SKF 96990 Glucuronide; Hydroxy Ropinirole; SKF 89124 Glucuronide; rosuvastatin; rosuvastatin-glucuronide; Salicin; Sb-611855 (Intermediate Of M3); Sb_Y (Intermediate Of M4); D-glucitol; SCH 488128; SCH 57871; SCH 57871 Glucuronide; selenate; selenite; D-serine; L-serine; Nw 1689 (N-Dealkylated Safinamide); Nw 1689 Acyl Glucuronide; Sulfathiazole; Sulfathiazole Glucuronide; Siroheme; simvastatin-acyl-glucuronide; 2-Sulfamoylacetylphenol; 2-Sulfamoylacetylphenol Glucuronide; simvastatin dihydroxy acid form; SN-38; SN38 glucuronide; sulfate; Spermidine; Sulfinpyrazone; Sulfinpyrazone Glucuronide; Sulfinpyrazone Sulfone; Sulfinpyrazone Sulfone Glucuronide; Sitagliptin; Sitagliptin M3 (Ether Glucuronide Conjugate Of A Hydroxylated Derivative); Sitagliptin M4 (N-Carbomyl Glucuronide Conjugate); Succinate; Sucrose; sulfoacetate; D-Tagaturonate; N-(2-Methyl-3-Chlorophenyl)-Anthranilic Acid; Taurine; taurocholate; taurochenodeoxycholate; Taurodeoxycholic acid; Troglitazone; Troglitazone Glucuronide; 5,6,7,8-Tetrahydrofolate; Thiamin; L-threonine; thiomethyl-sulphoxide-conjugate-acetaminophen; Thymidine; Tolfenamic Acid; Tolfenamic Acid 1A; Tolfenamic Acid 1B; Tolfenamic Acid 1X; Tolfenamic Acid 2; Tolfenamic Acid 2A; Tolfenamic Acid 3; Tolfenamic Acid 4; N-(2-Hydroxymethyl-3-Chlorophenyl)-Anthranilic Acid; N-(2-Hydroxymethyl-3-Chloro-4-Hydroxyphenyl)-Anthranilic Acid; N-(2-Formyl-3-Chlorophenyl) Anthranilic Acid; N-(2-Methyl-3- Chloro-4-Hydroxyphenyl)-Anthranilic Acid; Tolfenamic Acid M4A; N-(2-Methyl-3-Chloro-5-Hydroxyphenyl)-Anthranilic Acid; Tolfenamic Acid M5A; Tolfenamic Acid M5B; N-(2-Carboxy-3-Chlorophenyl)-Anthranilic Acid; N-(2-Methyl-3-Chloro-4-Metoxyphenyl)-Anthranilic Acid; Telmisartan; Telmisartan Glucuronide; trimethylamine; thiomethyl-conjugate-acetaminophen; Trimethylamine N-oxide; Tolcapone; Tolcapone N-Acetyl Amino Metabolite; Tolcapone N-Acetyl Amino Glucuronide; Tolcapone Amine Derivative; Tolcapone Amine Glucuronide; Tolcapone 3-Beta-D-Glucuronide; Tempol 1-O-Glucuronide And 4-O-Glucoside; Tempol 4-O-Glucoside; Tempol 4-O-Glucuronide; Tempol Hydroxylamine; Trehalose; L-tryptophan; thiomethyl-sulphoxide-acetaminophen-glucuronide; thiosulfate(2-); tetradecanoate (n-C14:0); L-tyrosine; uracil; Uridine; L-valine; Xanthine; aldehydo-D-xylose; Zinc.

Subsystem: Exchange/demand reaction